Base excision repair - Chlamydia psittaci WC
KEGG pathway cpsw03410
Organism: Chlamydia psittaci WC (Prokaryotes > Bacteria > Chlamydiota > Chlamydia)
The steps and any description are KEGG's general ones. This genome's genes are matched to them by orthology.
Class: Genetic Information Processing > Replication and repair

## Genes
B603_1003: hhH-GPD superbase excision DNA repair family protein [K10773; EC 3.2.2.-, 4.2.99.18]
ung (B603_1062): uracil-DNA glycosylase [K03648; EC 3.2.2.27]
mutY (B603_0432): A/G-specific adenine glycosylase [K03575; EC 3.2.2.31]
B603_0268: DNA-3-methyladenine glycosylase family protein [K03652; EC 3.2.2.21]
B603_0015: apurinic endonuclease family protein [K01151; EC 3.1.21.2]
recJ (B603_0204): single-stranded-DNA-specific exonuclease RecJ [K07462; EC 3.1.-.-]
ligA (B603_0669): DNA ligase, NAD-dependent [K01972; EC 6.5.1.2]
